Nucleotide interconversion in Escherichia coli P0299438 6
Subsystem of AGORA2 Escherichia coli P0299438 6, a genome-scale metabolic model of Escherichia coli P0299438 6, version 2.01. It holds 77 reactions and 47 genes.

- 2,3-cyclic UMP(1-) + Water → 3-UMP(2-) + proton in the cytosol. 2,3-Cyclic UMP 3-nucleotidohydrolase (EC 3.1.4.16), encoded by ECP02994386_RS23595.
- 2,3-Cyclic CMP + Water → 3-cmp + proton in the cytosol. 2,3-Cyclic CMP 3-nucleotidohydrolase (EC 3.1.4.16), encoded by ECP02994386_RS23595.
- 2,3-Cyclic AMP + Water → 3-AMP(2-) + proton in the cytosol. 2,3-Cyclic AMP 3-nucleotidohydrolase (EC 3.1.4.16), encoded by ECP02994386_RS23595.
- 2,3-Cyclic GMP + Water → 3-GMP + proton in the cytosol. 2,3-Cyclic GMP 3-nucleotidohydrolase (EC 3.1.4.16), encoded by ECP02994386_RS23595.
- AMP + ATP ⇌ 2 ADP in the cytosol. Adenylate Kinase (EC 2.7.4.3), encoded by 1116041.3.496_17.peg.
- AMP + triphosphate(5-) ⇌ ADP + Diphosphate in the cytosol. adenylate kinase (Inorganic triphosphate) (EC 2.7.4.3), encoded by ECP02994386_RS02530.
- AMP + GTP ⇌ ADP + GDP in the cytosol. Adentylate Kinase (GTP) (EC 2.7.4.10, 2.7.4.4), encoded by 1116041.3.496_17.peg.
- ATP → 3,5-cyclic AMP(1-) + Diphosphate in the cytosol. Adenylate Cyclase (EC 4.6.1.1), encoded by (ECP02994386_RS21115 or ECP02994386_RS17360) or (ECP02994386_RS21115 or ECP02994386_RS17360).
- ADPribose + Water → AMP + 2 proton + alpha-D-Ribose 5-phosphate in the cytosol. ADPribose Diphosphatase (EC 3.6.1.13), encoded by ECP02994386_RS17255.
- AMP + Water → Adenine + alpha-D-Ribose 5-phosphate in the cytosol. AMP nucleosidase (EC 3.2.2.4), encoded by ECP02994386_RS10975.
- Adenine + Water + proton → Hypoxanthine + Ammonium in the cytosol. adenine deaminase (EC 3.5.4.2), encoded by ECP02994386_RS20385.
- Water + Hypoxanthine + Nicotinamide adenine dinucleotide → proton + Nicotinamide adenine dinucleotide - reduced + Xanthine in the cytosol. hypoxanthine dehydrogenase (EC 1.17.1.4), encoded by ECP02994386_RS01550 or ECP02994386_RS15735 or ECP02994386_RS15740 or ECP02994386_RS15745.
- hydrogenphosphate + xanthosine ⇌ alpha-D-Ribose 1-phosphate + Xanthine in the cytosol. Purine-Nucleoside Phosphorylase (Xanthosine) (EC 2.4.2.-, 2.4.2.1), encoded by ECP02994386_RS24830.
- Adenosine + hydrogenphosphate ⇌ Adenine + alpha-D-Ribose 1-phosphate in the cytosol. Purine-Nucleoside Phosphorylase (Adenosine) (EC 2.4.2.1), encoded by ECP02994386_RS24830.
- P(1),P(4)-bis(5-adenosyl) tetraphosphate(4-) + Water → 2 ADP + 2 proton in the cytosol. Ap4A hydrolase (EC 3.6.1.41), encoded by ECP02994386_RS00245.
- Water + adenosine 3,5-bismonophosphate(4-) → AMP + hydrogenphosphate in the cytosol. 3, 5-Bisphosphate Nucleotidase (EC 3.1.3.7, 3.1.3.97), encoded by ECP02994386_RS23600.
- ATP + Cytidine → ADP + CMP + proton in the cytosol. ATPcytidine 5-Phosphotransferase (EC 2.7.1.213, 2.7.1.48), encoded by ECP02994386_RS11360.
- Cytidine + GTP → CMP + GDP + proton in the cytosol. cytidine kinase (GTP) (EC 2.7.1.213, 2.7.1.48), encoded by ECP02994386_RS11360.
- ATP + CMP ⇌ ADP + CDP in the cytosol. Cytidylate Kinase (CMP) (EC 2.7.4.14, 2.7.4.25), encoded by ECP02994386_RS05210.
- AMP + CTP ⇌ ADP + CDP in the cytosol. adenylate kinase (CTP), encoded by 1116041.3.496_17.peg.
- ATP + CDP ⇌ ADP + CTP in the cytosol. Nucleoside-Diphosphate Kinase (ATP:CDP) (EC 2.7.4.6), encoded by ECP02994386_RS14005.
- CTP + Water + proton → Ammonium + UTP in the cytosol. dCTP deaminase (EC 3.5.4.13), encoded by ECP02994386_RS11355.
- ATP + Ammonium + UTP → ADP + CTP + 2 proton + hydrogenphosphate in the cytosol. CTP Synthase (NH3) (EC 6.3.4.2), encoded by ECP02994386_RS15245.
- CTP + Reduced thioredoxin → dCTP + Water + Oxidized thioredoxin in the cytosol. ribonucleoside-triphosphate reductase (CTP) (EC 1.17.4.2), encoded by ECP02994386_RS23710.
- AMP + dCTP ⇌ ADP + dCDP in the cytosol. adenylate kinase (dCTP), encoded by 1116041.3.496_17.peg.
- ATP + dCMP ⇌ ADP + dCDP in the cytosol. Cytidylate Kinase (dCMP) (EC 2.7.4.13, 2.7.4.14, 2.7.4.25), encoded by ECP02994386_RS05210.
- ATP + dCDP ⇌ ADP + dCTP in the cytosol. Nucleoside-Diphosphate Kinase (ATP:dCDP) (EC 2.7.4.6), encoded by ECP02994386_RS14005.
- dCTP + Water + proton → dUTP + Ammonium in the cytosol. dCTP deaminase (EC 3.5.4.13), encoded by ECP02994386_RS11355.
- AMP + dUTP ⇌ ADP + dUDP in the cytosol. adenylate kinase (dUTP), encoded by 1116041.3.496_17.peg.
- ATP + dUDP ⇌ ADP + dUTP in the cytosol. Nucleoside-Diphosphate Kinase (ATP:dUDP) (EC 2.7.4.6), encoded by ECP02994386_RS14005.
- Cytidine + UTP → CMP + proton + UDP in the cytosol. UTPcytidine 5-phosphotransferase (EC 2.7.1.48), encoded by ECP02994386_RS11360.
- ATP + UDP ⇌ ADP + UTP in the cytosol. Nucleoside-Diphosphate Kinase (ATP:UDP) (EC 2.7.4.6), encoded by 1116041.3.2710_16.peg.
- Reduced thioredoxin + UTP → dUTP + Water + Oxidized thioredoxin in the cytosol. ribonucleoside-triphosphate reductase (UTP) (EC 1.17.4.2), encoded by ECP02994386_RS23710.
- AMP + UTP ⇌ ADP + UDP in the cytosol. Uridine triphosphate:AMP phosphotransferase (EC 2.7.4.10), encoded by 1116041.3.496_17.peg.
- CDP + Reduced thioredoxin → dCDP + Water + Oxidized thioredoxin in the cytosol. Ribonucleoside-Diphosphate Reductase (CDP) (EC 1.17.4.1), encoded by ECP02994386_RS12460 or (ECP02994386_RS14670 and ECP02994386_RS14665 and ECP02994386_RS14675) or ECP02994386_RS12455.
- ATP + dGMP ⇌ ADP + dGDP in the cytosol. Deoxyguanylate Kinase (dGMP:ATP) (EC 2.7.4.12, 2.7.4.13, 2.7.4.8), encoded by ECP02994386_RS22900 or ECP02994386_RS20175.
- AMP + dGTP ⇌ ADP + dGDP in the cytosol. adenylate kinase (dGTP), encoded by 1116041.3.496_17.peg.
- ATP + dGDP ⇌ ADP + dGTP in the cytosol. Nucleoside-Diphosphate Kinase (ATP:dGDP) (EC 2.7.4.6), encoded by ECP02994386_RS14005.
- ATP + Deoxyuridine → ADP + dUMP + proton in the cytosol. Deoxyuridine Kinase (ATP:Deoxyuridine) (EC 2.7.1.145, 2.7.1.21), encoded by ECP02994386_RS07105.
- dUMP + 5,10-Methylenetetrahydrofolate → 7,8-Dihydrofolate + dTMP in the cytosol. Thymidylate Synthase (EC 2.1.1.45), encoded by 1116041.3.3004_20.peg.
- ATP + dTMP → ADP + dTDP in the cytosol. DTMP Kinase (EC 2.7.4.12, 2.7.4.13, 2.7.4.9), encoded by ECP02994386_RS06250.
- AMP + dTTP ⇌ ADP + dTDP in the cytosol. adenylate kinase (dTTP), encoded by 1116041.3.496_17.peg.
- ATP + dTDP ⇌ ADP + dTTP in the cytosol. Nucleoside-Diphosphate Kinase (ATP:dTDP) (EC 2.7.4.6), encoded by ECP02994386_RS14005.
- Deoxyuridine + hydrogenphosphate ⇌ 2-Deoxy-D-ribose 1-phosphate + uracil in the cytosol. Deoxyuridine Phosphorylase (EC 2.4.2.1, 2.4.2.2, 2.4.2.3, 2.4.2.4), encoded by ECP02994386_RS24830.
- Guanosine 3-diphosphate 5-triphosphate + Water → proton + hydrogenphosphate + Guanosine 3,5-bis(diphosphate) in the cytosol. guanosine-5-triphosphate,3-diphosphate diphosphatase (EC 3.6.1.40), encoded by ECP02994386_RS20970.
- Water + Guanosine 3,5-bis(diphosphate) → GDP + Diphosphate in the cytosol. guanosine-3,5-bis(diphosphate) 3-diphosphatase (EC 3.1.7.2), encoded by ECP02994386_RS20185 or ECP02994386_RS15265.
- Water + Inosine → Hypoxanthine + D-ribose in the cytosol. Inosine hydrolase (EC 3.2.2.8), encoded by ECP02994386_RS12035 or ECP02994386_RS00120.
- ATP + GDP ⇌ ADP + GTP in the cytosol. Nucleoside-Diphosphate Kinase (ATP:GDP) (EC 2.7.4.6), encoded by ECP02994386_RS14005.
- dAMP(2-) + Water → 2-deoxyadenosine + hydrogenphosphate in the cytosol. 5-Nucleotidase (dAMP) (EC 3.1.3.5, 3.1.3.89), encoded by ECP02994386_RS02560.
- 2-deoxyadenosine + Water + proton → Deoxyinosine + Ammonium in the cytosol. Deoxyadenosine Deaminase (EC 3.5.4.4), encoded by ECP02994386_RS08925.
- AMP + Water → Adenosine + hydrogenphosphate in the cytosol. 5-Nucleotidase (AMP) (EC 3.1.3.5), encoded by ECP02994386_RS02560.
- dGMP + Water → Deoxyguanosine + hydrogenphosphate in the cytosol. 5-Nucleotidase (dGMP) (EC 3.1.3.5, 3.1.3.89), encoded by ECP02994386_RS02560.
- ADP + Reduced thioredoxin → dADP + Water + Oxidized thioredoxin in the cytosol. Ribonucleoside-Diphosphate Reductase (ADP) (EC 1.17.4.1), encoded by ECP02994386_RS12460 or (ECP02994386_RS14665 and ECP02994386_RS14670 and ECP02994386_RS14675) or ECP02994386_RS12455.
- AMP + dATP ⇌ ADP + dADP in the cytosol. adenylate kinase (dATP), encoded by 1116041.3.496_17.peg.
- dATP + GMP ⇌ dADP + GDP in the cytosol. guanylate kinase (GMPdATP) (EC 2.7.4.8), encoded by ECP02994386_RS22900 or ECP02994386_RS20175.
- ATP + dADP ⇌ ADP + dATP in the cytosol. Nucleoside-Diphosphate Kinase (ATP:dADP) (EC 2.7.4.6), encoded by ECP02994386_RS14005.
- ATP + dAMP(2-) ⇌ ADP + dADP in the cytosol. ATP:AMP Phosphotransferase Ec:2.7.4.11, encoded by ECP02994386_RS02530.
- GDP + Reduced thioredoxin → dGDP + Water + Oxidized thioredoxin in the cytosol. Ribonucleoside-Diphosphate Reductase (GDP) (EC 1.17.4.1), encoded by ECP02994386_RS12460 or (ECP02994386_RS14675 and ECP02994386_RS14670 and ECP02994386_RS14665) or ECP02994386_RS12455.
- Reduced thioredoxin + UDP → dUDP + Water + Oxidized thioredoxin in the cytosol. Ribonucleoside-Diphosphate Reductase (UDP) (EC 1.17.4.1), encoded by ECP02994386_RS12460 or (ECP02994386_RS14670 and ECP02994386_RS14665 and ECP02994386_RS14675) or ECP02994386_RS12455.
- ATP + Reduced thioredoxin → dATP + Water + Oxidized thioredoxin in the cytosol. ribonucleoside-triphosphate reductase (ATP) (EC 1.17.4.2), encoded by ECP02994386_RS23710.
- GTP + Reduced thioredoxin → dGTP + Water + Oxidized thioredoxin in the cytosol. ribonucleoside-triphosphate reductase (GTP) (EC 1.17.4.2), encoded by ECP02994386_RS23710.
- ATP + proton + sulfate → 5-adenylyl sulfate(2-) + Diphosphate in the cytosol. Sulfate Adenylyltransferase (EC 2.7.7.4), encoded by 1116041.3.2919_9.peg or 1116041.3.2920_10.peg.
- 5-adenylyl sulfate(2-) + ATP → ADP + proton + Phosphoadenosine phosphosulfate in the cytosol. Adenylyl-Sulfate Kinase (EC 2.7.1.25), encoded by 1116041.3.2918.peg.
- ATP + Thymidine → ADP + dTMP + proton in the cytosol. Thymidine Kinase (ATP:Thymidine) (EC 2.7.1.145, 2.7.1.21), encoded by ECP02994386_RS07105.
- ATP + UMP ⇌ ADP + UDP in the cytosol. UMP Kinase (EC 2.7.4.14, 2.7.4.22, 2.7.4.4), no gene assigned.
- L-aspartate + GTP + IMP → N6-(1,2-Dicarboxyethyl)-AMP + GDP + 2 proton + hydrogenphosphate in the cytosol. Adenylosuccinate Synthase (EC 6.3.4.4), encoded by 1116041.3.4562.peg.
- Cytidine + ITP(3-) → CMP + proton + IDP(3-) in the cytosol. ITPcytidine 5-phosphotransferase (EC 2.7.4.14), encoded by ECP02994386_RS05210.
- ATP + IDP(3-) ⇌ ADP + ITP(3-) in the cytosol. Nucleoside-Diphosphate Kinase (ATP:IDP) (EC 2.7.4.6), encoded by ECP02994386_RS14005.
- ATP + GMP ⇌ ADP + GDP in the cytosol. Guanylate Kinase (GMP:ATP) (EC 2.7.4.8), encoded by ECP02994386_RS20175 or ECP02994386_RS22900.
- GMP + 2 proton + Nicotinamide adenine dinucleotide phosphate - reduced → IMP + Nicotinamide adenine dinucleotide phosphate + Ammonium in the cytosol. GMP Reductase (EC 1.7.1.7), encoded by 1116041.3.102.peg.
- Water + IMP + Nicotinamide adenine dinucleotide → proton + Nicotinamide adenine dinucleotide - reduced + Xanthosine 5-phosphate in the cytosol. IMP Dehydrogenase (EC 1.1.1.205), encoded by 1116041.3.2698_19.peg.
- ATP + L-glutamine + Water + Xanthosine 5-phosphate → AMP + L-glutamate + GMP + 2 proton + Diphosphate in the cytosol. GMP Synthase (EC 6.3.5.2), encoded by 1116041.3.2699_17.peg.
- GMP + Water → Guanosine + hydrogenphosphate in the cytosol. 5-Nucleotidase (GMP) (EC 3.1.3.5), encoded by ECP02994386_RS02560.
- Guanosine + Water → Guanine + D-ribose in the cytosol. Guanosine ribohydrolase (EC 3.2.2.1), encoded by ECP02994386_RS00120 or ECP02994386_RS12035.
- ATP + Guanosine → ADP + GMP + proton in the cytosol. guanosine kinase (EC 2.7.1.73), encoded by ECP02994386_RS02545.
- Water + Xanthosine 5-phosphate → hydrogenphosphate + xanthosine in the cytosol. 5-Nucleotidase (XMP) (EC 3.1.3.5), encoded by ECP02994386_RS02560.
- Water + xanthosine → D-ribose + Xanthine in the cytosol. Xanthosine hydrolase (EC 3.2.2.8), encoded by ECP02994386_RS12035 or ECP02994386_RS00120.

Genes: ECP02994386_RS23595, ECP02994386_RS20385, 1116041.3.496_17.peg, ECP02994386_RS02530, ECP02994386_RS21115, ECP02994386_RS17360, ECP02994386_RS17255, 1116041.3.2918.peg, 1116041.3.4562.peg, ECP02994386_RS10975, ECP02994386_RS00245, ECP02994386_RS23600, ECP02994386_RS15245, ECP02994386_RS11360, ECP02994386_RS05210, ECP02994386_RS08925, ECP02994386_RS11355, ECP02994386_RS22900, ECP02994386_RS20175, ECP02994386_RS06250, ECP02994386_RS07105, ECP02994386_RS24830, 1116041.3.102.peg, 1116041.3.2699_17.peg, ECP02994386_RS00120, ECP02994386_RS12035, ECP02994386_RS02545, ECP02994386_RS20970, ECP02994386_RS01550, ECP02994386_RS15735, ECP02994386_RS15740, ECP02994386_RS15745, 1116041.3.2698_19.peg, ECP02994386_RS14005, 1116041.3.2710_16.peg, ECP02994386_RS02560, ECP02994386_RS20185, ECP02994386_RS15265, ECP02994386_RS12460, ECP02994386_RS14665, ECP02994386_RS14670, ECP02994386_RS14675, ECP02994386_RS12455, ECP02994386_RS23710, 1116041.3.2919_9.peg, 1116041.3.2920_10.peg, 1116041.3.3004_20.peg